Carbon fixation pathways in prokaryotes - Flavobacteriaceae bacterium UJ101
KEGG pathway fbu00720
Organism: Flavobacteriaceae bacterium UJ101 (Prokaryotes > Bacteria > Bacteroidota > unclassified Flavobacteriaceae)
The steps and any description are KEGG's general ones. This genome's genes are matched to them by orthology.
Class: Metabolism > Energy metabolism

Phosphate acetyltransferase-acetate kinase pathway, acetyl-CoA => acetate (module M00579, complete in this genome):
1. Acetyl-CoA <=> Acetyl phosphate. Acetyl-CoA + Orthophosphate <=> CoA + Acetyl phosphate (R00230, EC 2.3.1.8). Catalysed by phosphate acetyltransferase: UJ101_02085.
2. Acetyl phosphate <=> Acetate. ATP + Acetate <=> ADP + Acetyl phosphate (R00315, EC 2.7.2.1). Catalysed by acetate kinase: ackA (UJ101_02084).

Reductive citrate cycle (Arnon-Buchanan cycle) (module M00173, partly present):
1. Acetyl-CoA => Pyruvate. Reaction R01196 or R10866. No gene is listed for this step.
2. Pyruvate => Phosphoenolpyruvate. Reaction R00199 or R00206. No gene is listed for this step.
3. Phosphoenolpyruvate => Oxaloacetate. Orthophosphate + Oxaloacetate <=> H2O + Phosphoenolpyruvate + CO2 (R00345, EC 4.1.1.31). Catalysed by phosphoenolpyruvate carboxylase: ppc (UJ101_01369).
* Alternative to steps 2-3: Pyruvate => Oxaloacetate. ATP + Pyruvate + HCO3- <=> ADP + Orthophosphate + Oxaloacetate (R00344, EC 6.4.1.1). Catalysed by pyruvate carboxylase: pycA (UJ101_00183).
4. Oxaloacetate => (S)-Malate. (S)-Malate + NAD+ <=> Oxaloacetate + NADH + H+ (R00342, EC 1.1.1.37). Catalysed by malate dehydrogenase: mdh (UJ101_00634).
5. (S)-Malate <=> Fumarate. (S)-Malate <=> Fumarate + H2O (R01082, EC 4.2.1.2). Catalysed by fumarate hydratase, class II: fumC (UJ101_00608).
6. Fumarate <=> Succinate. Quinone + Succinate <=> Hydroquinone + Fumarate (R02164, EC 1.3.5.1). Catalysed by succinate dehydrogenase flavoprotein subunit: sdhA|frdA (UJ101_01966); succinate dehydrogenase iron-sulfur subunit: sdhB|frdB (UJ101_01965); succinate dehydrogenase cytochrome b subunit: UJ101_01967.
7. Succinate => Succinyl-CoA. ATP + Succinate + CoA <=> ADP + Orthophosphate + Succinyl-CoA (R00405, EC 6.2.1.5). Catalysed by succinyl-CoA synthetase alpha subunit: sucD (UJ101_02411); succinyl-CoA synthetase beta subunit: sucC (UJ101_01158).
8. Succinyl-CoA => 2-Oxoglutarate. Reaction R01197. No gene is listed for this step.
9. 2-Oxoglutarate => Isocitrate. Isocitrate + NADP+ <=> 2-Oxoglutarate + CO2 + NADPH + H+ (R00267, EC 1.1.1.42). Catalysed by isocitrate dehydrogenase: IDH1|IDH2|icd (UJ101_00568).
10. Isocitrate => cis-Aconitate. Isocitrate <=> cis-Aconitate + H2O (R01900, EC 4.2.1.3). Catalysed by aconitate hydratase: ACO|acnA (UJ101_01645).
11. cis-Aconitate => Citrate. Citrate <=> cis-Aconitate + H2O (R01325, EC 4.2.1.3). Catalysed by aconitate hydratase: ACO|acnA.
12. Citrate => (3S)-Citryl-CoA. Reaction R01322. No gene is listed for this step.
13. (3S)-Citryl-CoA => Oxaloacetate + Acetyl-CoA. Reaction R00354. No gene is listed for this step.

Further reactions:
* Acetyl-CoA => Malonyl-CoA. ATP + Acetyl-CoA + HCO3- <=> ADP + Orthophosphate + Malonyl-CoA (R00742, EC 6.4.1.2). Catalysed by acetyl-CoA carboxylase, biotin carboxylase subunit: accC (UJ101_01729); acetyl-CoA carboxylase carboxyl transferase subunit alpha: accA (UJ101_00524); acetyl-CoA carboxylase carboxyl transferase subunit beta: accD (UJ101_00782); acetyl-CoA carboxylase biotin carboxyl carrier protein: oadA (UJ101_01728).
* Acetoacetyl-CoA => Acetyl-CoA. 2 Acetyl-CoA <=> CoA + Acetoacetyl-CoA (R00238, EC 2.3.1.9). Catalysed by acetyl-CoA C-acetyltransferase: atoB (UJ101_01360).
* Formate + Tetrahydrofolate => 10-Formyltetrahydrofolate. Tetrahydrofolate + Formate + ATP <=> ADP + Orthophosphate + 10-Formyltetrahydrofolate (R00943, EC 6.3.4.3). Catalysed by formate--tetrahydrofolate ligase: fhs (UJ101_00167).
* 10-Formyltetrahydrofolate => 5,10-Methenyltetrahydrofolate. 5,10-Methenyltetrahydrofolate + H2O <=> 10-Formyltetrahydrofolate + H+ (R01655, EC 3.5.4.9). Catalysed by methylenetetrahydrofolate dehydrogenase (NADP+) / methenyltetrahydrofolate cyclohydrolase: folD (UJ101_00787).
* 5,10-Methenyltetrahydrofolate => 5,10-Methylenetetrahydrofolate. 5,10-Methylenetetrahydrofolate + NADP+ <=> 5,10-Methenyltetrahydrofolate + NADPH (R01220, EC 1.5.1.5). Catalysed by methylenetetrahydrofolate dehydrogenase (NADP+) / methenyltetrahydrofolate cyclohydrolase: folD.
* 5,10-Methylenetetrahydrofolate => 5-Methyltetrahydrofolate. 5-Methyltetrahydrofolate + NAD+ <=> 5,10-Methylenetetrahydrofolate + NADH + H+ (R07168, EC 1.5.1.54). Catalysed by methylenetetrahydrofolate reductase (NADH): metF|MTHFR (UJ101_00791).
* Acetate => Acetyl-CoA. ATP + Acetate + CoA <=> AMP + Diphosphate + Acetyl-CoA (R00235, EC 6.2.1.1). Catalysed by acetyl-CoA synthetase: ACSS|acs (UJ101_02288).

Modules complete in this genome:
* Phosphate acetyltransferase-acetate kinase pathway, acetyl-CoA => acetate (M00579)
